E. coli iAF1260 (cslavenc/allofbiologyateth): Pentose Phosphate Pathway
Organism: Escherichia coli str. K-12 substr. MG1655
10 reactions and 13 genes.

- D-Glucose 6-phosphate + NADP+ ⇌ 6-phospho-D-glucono-1,5-lactone + H+ + NADPH in the cytosol. glucose 6-phosphate dehydrogenase (EC 1.1.1.49), encoded by zwf.
- 6-phospho-D-glucono-1,5-lactone + H2O → 6-Phospho-D-gluconate + H+ in the cytosol. _6-phosphogluconolactonase (EC 3.1.1.31), encoded by pgl.
- 6-Phospho-D-gluconate → 2-Dehydro-3-deoxy-D-gluconate 6-phosphate + H2O in the cytosol. _6-phosphogluconate dehydratase (EC 4.2.1.12), encoded by edd.
- 2-Dehydro-3-deoxy-D-gluconate 6-phosphate → Glyceraldehyde 3-phosphate + Pyruvate in the cytosol. _2-dehydro-3-deoxy-phosphogluconate aldolase (EC 4.1.2.14), encoded by eda.
- Glyceraldehyde 3-phosphate + Sedoheptulose 7-phosphate ⇌ D-Erythrose 4-phosphate + D-Fructose 6-phosphate in the cytosol. transaldolase (EC 2.2.1.2), encoded by (talB) or (talA).
- D-Erythrose 4-phosphate + D-Xylulose 5-phosphate ⇌ D-Fructose 6-phosphate + Glyceraldehyde 3-phosphate in the cytosol. transketolase (EC 2.2.1.1), encoded by (tktB) or (tktA).
- alpha-D-Ribose 5-phosphate + D-Xylulose 5-phosphate ⇌ Glyceraldehyde 3-phosphate + Sedoheptulose 7-phosphate in the cytosol. transketolase (EC 2.2.1.1), encoded by (tktA) or (tktB).
- 6-Phospho-D-gluconate + NADP+ → CO2 + NADPH + D-Ribulose 5-phosphate in the cytosol. phosphogluconate dehydrogenase (EC 1.1.1.44), encoded by gnd.
- D-Ribulose 5-phosphate ⇌ D-Xylulose 5-phosphate in the cytosol. ribulose 5-phosphate 3-epimerase (EC 5.1.3.1), encoded by (rpe) or (sgcE).
- alpha-D-Ribose 5-phosphate ⇌ D-Ribulose 5-phosphate in the cytosol. ribose-5-phosphate isomerase (EC 5.3.1.6), encoded by (rpiA) or (rpiB).

Genes: eda, edd, zwf, gnd, pgl, rpe, sgcE, rpiA, rpiB, talB, talA, tktA, tktB